Achromobacter xylosoxidans GCA_016728825.1 (cristalzucsd/Achromobacter_xylosoxidans): Transport, Outer Membrane
Organism: Achromobacter xylosoxidans
27 reactions and 12 genes.
The model file names no subsystems; reactions are grouped by the subsystem or pathway that their identifiers have in BiGG, VMH, KEGG or MetaCyc, so a group may be only a fragment of its pathway.

1. Inosine transport via diffusion (extracellular to periplasm) (INStex)
   Inosine [extracellular] ⇌ Inosine [periplasm]
   Genes: G_QQV13740__46__1

2. Coprogen transport via ton system (extracellular) (CPGNtonex)
   H+ [periplasm] + Coprogen [extracellular] → H+ [cytoplasm] + Coprogen [periplasm]
   Genes: G_QQV15858__46__1 and G_QQV17009__46__1

3. Ferric-dicitrate transport via ton system (extracellular) (FE3DCITtonex)
   H+ [periplasm] + Fe(III)dicitrate [extracellular] → H+ [cytoplasm] + Fe(III)dicitrate [periplasm]
   Genes: G_QQV15858__46__1

4. Fe-enterobactin transport via ton system (extracellular) (FEENTERtonex)
   Fe-enterobactin [extracellular] + H+ [periplasm] → H+ [cytoplasm] + Fe-enterobactin [periplasm]
   Genes: G_QQV12864__46__1 and G_QQV15858__46__1 and G_QQV17009__46__1

5. Fatty acid (dodecanoate) transport via facilitated irreversible diffusion (extracellular to periplasm) (DDCAtexi)
   Dodecanoate (n-C12:0) [extracellular] → Dodecanoate (n-C12:0) [periplasm]
   Genes: G_QQV13468__46__1

6. Tetradecanoate transport via facilitated irreversible diffusion (extracellular to periplasm) (TTDCAtexi)
   Tetradecanoate (n-C14:0) [extracellular] → Tetradecanoate (n-C14:0) [periplasm]
   Genes: G_QQV13468__46__1

7. Hexadecanoate transport via facilitated irreversible diffusion (extracellular to periplasm) (HDCAtexi)
   Hexadecanoate (n-C16:0) [extracellular] → Hexadecanoate (n-C16:0) [periplasm]
   Genes: G_QQV13468__46__1

8. Octadecanoate transport via facilitated irreversible diffusion (extracellular to periplasm) (OCDCAtexi)
   Octadecanoate (n-C18:0) [extracellular] → Octadecanoate (n-C18:0) [periplasm]
   Genes: G_QQV13468__46__1

9. Octadecenoate (n-C18:1) transport via facilitated irreversible diffusion (extracellular to periplasm) (OCDCEAtexi)
   Octadecenoate (n-C18:1) [extracellular] → Octadecenoate (n-C18:1) [periplasm]
   Genes: G_QQV13468__46__1

10. Tetradecenoate transport via facilitated irreversible diffusion (extracellular to periplasm) (TTDCEAtexi)
   Tetradecenoate (n-C14:1) [extracellular] → Tetradecenoate (n-C14:1) [periplasm]
   Genes: G_QQV13468__46__1

11. Hexadecenoate transport via facilitated irreversible diffusion (extracellular to periplasm) (HDCEAtexi)
   Hexadecenoate (n-C16:1) [extracellular] → Hexadecenoate (n-C16:1) [periplasm]
   Genes: G_QQV13468__46__1

12. Ferric 2,3-dihydroxybenzoylserine transport via ton system (extracellular) (FE3DHBZStonex)
   H+ [periplasm] + Ferric 2,3-dihydroxybenzoylserine [extracellular] → H+ [cytoplasm] + Ferric 2,3-dihydroxybenzoylserine [periplasm]
   Genes: G_QQV17009__46__1 and G_QQV15469__46__1

13. Cob(1)alamin transport via ton system (extermal) (CBL1tonex)
   H+ [periplasm] + Cob(I)alamin [extracellular] → H+ [cytoplasm] + Cob(I)alamin [periplasm]
   Genes: G_QQV15858__46__1 and G_QQV17009__46__1

14. Cobinamide transport via ton system (extermal) (CBItonex)
   H+ [periplasm] + Cobinamide [extracellular] → H+ [cytoplasm] + Cobinamide [periplasm]
   Genes: G_QQV15858__46__1 and G_QQV17009__46__1

15. 1-O-methyl-Beta-D-glucuronate via diffusion (extracellular) (METGLCURtex)
   1-O-methyl-Beta-D-glucuronate [extracellular] ⇌ 1-O-methyl-Beta-D-glucuronate [periplasm]

16. Adenosylcobalimin transport via ton system (extermal) (ADOCBLtonex)
   Adenosylcobalamin [extracellular] + H+ [periplasm] → H+ [cytoplasm] + Adenosylcobalamin [periplasm]
   Genes: G_QQV15858__46__1 and G_QQV17009__46__1

17. Glucose transport via diffusion (extracellular to periplasm) (GLCtex_copy2)
   D-Glucose [extracellular] ⇌ D-Glucose [periplasm]

18. Chloramphenicol transport via TolC system (CMtpp)
   H+ [periplasm] + Chloramphenicol [periplasm] → H+ [cytoplasm] + Chloramphenicol [extracellular]
   Genes: G_QQV17521__46__1 and G_QQV15565__46__1 and G_QQV11740__46__1

19. Fusidic acid transport via TolC system (FUSAtpp)
   Fusidic acid [periplasm] + H+ [periplasm] → H+ [cytoplasm] + Fusidic acid [extracellular]
   Genes: G_QQV17521__46__1 and G_QQV15565__46__1 and G_QQV11740__46__1

20. Minocycline transport via TolC system (MINCYCtpp)
   H+ [periplasm] + Minocycline [periplasm] → H+ [cytoplasm] + Minocycline [extracellular]
   Genes: G_QQV17521__46__1 and G_QQV15565__46__1 and G_QQV11740__46__1

21. Doxorubicin transport via TolC system (DOXRBCNtpp)
   H+ [periplasm] + Doxorubicin [periplasm] → H+ [cytoplasm] + Doxorubicin [extracellular]
   Genes: G_QQV17521__46__1 and G_QQV15565__46__1 and G_QQV11740__46__1

22. Tetracycline transport via TolC system (TTRCYCtpp)
   H+ [periplasm] + Tetracycline [periplasm] → H+ [cytoplasm] + Tetracycline [extracellular]
   Genes: G_QQV17521__46__1 and G_QQV15565__46__1 and G_QQV11740__46__1

23. Copper transport out via proton antiport (CUt3)
   H+ [extracellular] + Cu+ [cytoplasm] → H+ [cytoplasm] + Cu+ [extracellular]
   Genes: G_QQV14909__46__1 and G_QQV15355__46__1 and G_QQV16371__46__1

24. Rifampin transport via diffusion (extracellular to periplasm) (RFAMPtex)
   Rifampin [extracellular] ⇌ Rifampin [periplasm]
   Genes: none (spontaneous)

25. Rifampin transport via TolC system (RFAMPtpp)
   H+ [periplasm] + Rifampin [periplasm] → H+ [cytoplasm] + Rifampin [extracellular]
   Genes: G_QQV17521__46__1 and G_QQV15565__46__1 and G_QQV11740__46__1

26. Novobiocin transport via diffusion (extracellular to periplasm) (NOVBCNtex)
   Novobiocin [extracellular] ⇌ Novobiocin [periplasm]
   Genes: none (spontaneous)

27. Novobiocin transport via TolC system (NOVBCNtpp)
   Novobiocin [periplasm] + H+ [periplasm] → Novobiocin [extracellular] + H+ [cytoplasm]
   Genes: G_QQV17521__46__1 and G_QQV15565__46__1 and G_QQV11740__46__1

Genes: G_QQV13740__46__1, G_QQV15858__46__1, G_QQV17009__46__1, G_QQV12864__46__1, G_QQV13468__46__1, G_QQV15469__46__1, G_QQV17521__46__1, G_QQV15565__46__1, G_QQV11740__46__1, G_QQV14909__46__1, G_QQV15355__46__1, G_QQV16371__46__1